Polyketide sugar unit biosynthesis - Alkalihalobacillus sp. AL-G
KEGG pathway alkg00523
Organism: Alkalihalobacillus sp. AL-G (Prokaryotes > Bacteria > Bacilli > Alkalihalobacillus)
The steps and any description are KEGG's general ones. This genome's genes are matched to them by orthology.
Only part of this genome's gene assignments is listed here.
Class: Metabolism > Metabolism of terpenoids and polyketides

[Reactions]
  dTDP-glucose => dTDP-4-oxo-6-deoxy-D-glucose. dTDP-glucose <=> dTDP-4-oxo-6-deoxy-D-glucose + H2O (R06513, EC 4.2.1.46). Catalysed by dTDP-glucose 4,6-dehydratase: rfbB (MOJ78_18765).
